342451.11 (emmamglass/PATHGENN): Cysteine and methionine metabolism
Organism: Staphylococcus saprophyticus subsp. saprophyticus ATCC 15305 = NCTC 7292
30 reactions and 35 genes.
The model file names no subsystems; reactions are grouped by the subsystem or pathway that their identifiers have in BiGG, VMH, KEGG or MetaCyc, so a group may be only a fragment of its pathway.
Gene identifiers with a prefix, such as mmil:sm9_0876, appear to be sequence matches in KEGG and can belong to other species.

reaction | equation | compartment | EC | gene rule | PMID
rxn33981_c: Homoserine O-Succinyltransferase | Succinyl-CoA + L-Homoserine → CoA + O-Succinyl-L-homoserine | cytosol | 2.3.1.46 | mmil:sm9_0876 or ssp:SSP0012 | -
rxn27994_c: METBALT-RXN | H2O + O-Succinyl-L-homoserine → NH3 + Succinate + H+ + 2-Oxobutyrate | cytosol | 2.5.1.48, 4.3.1.- | ssp:SSP2413 | -
rxn28045_c: O-Succinylhomoserine (Thiol)-Lyase | L-Cysteine + O-Succinyl-L-homoserine → Succinate + H+ + (2R)-2-azaniumyl-4-{[(2R)-2-azaniumyl-2-carboxylatoethyl]sulfanyl}butanoate | cytosol | 2.5.1.48, 4.2.99.9 | ssp:SSP2413 | -
rxn30634_c: Beta-cystathionase | (2R)-2-azaniumyl-4-{[(2R)-2-azaniumyl-2-carboxylatoethyl]sulfanyl}butanoate + H2O → NH3 + Pyruvate + Homocysteine | cytosol | 4.4.1.8 | tta:Theth_1508 or fia:NA23_01565 or ssp:SSP2414 | -
rxn01735_c: L-Cystine L-Cysteine-Lyase (Deaminating) | L-Cystine + H2O ⇌ Thiocysteine + NH3 + Pyruvate | cytosol | 4.4.1.1, 4.4.1.8 | ssp:SSP0253 or tta:Theth_1508 or fia:NA23_01565 or ssp:SSP2414 | -
rxn35345_c: 5-Methyltetrahydrofolate:L-homocysteine S-methyltransferase | Homocysteine + 5-Methyltetrahydrofolate ⇌ L-Methionine + Tetrahydrofolate | cytosol | 2.1.1.13 | daa:AKL17_2636 or sagr:SAIL_20510 | -
rxn30731_c: L-Methionine methanethiol-lyase (deaminating) | H2O + L-Methionine → MTTL + NH3 + 2-Oxobutyrate | cytosol | 4.4.1.11 | cdf:CD630_35770 | -
rxn32249_c: 2-keto-4-methylthiobutyrate transamination | 4-methylthio 2-oxobutyrate + L-Glutamate ⇌ 2-Oxoglutarate + L-Methionine | cytosol | 2.6.1.5, 2.6.1.57 | mdv:C5Q96_00430 or sxy:BE24_10495 | -
rxn33740_c: L-Cysteate:2-oxoglutarate aminotransferase | L-Cysteate + 2-Oxoglutarate ⇌ L-Glutamate + 3-Sulfopyruvate | cytosol | 2.6.1.1 | tphg:FUT81_09625 | -
rxn33295_c: 3-Sulfino-L-Alanine:2-Oxoglutarate Aminotransferase | 3-Sulfinoalanine + 2-Oxoglutarate ⇌ 3-Sulfinopyruvate + L-Glutamate | cytosol | 2.6.1.1 | tphg:FUT81_09625 | -
rxn34671_c: CGT | L-Glutamate + Mercaptopyruvate ⇌ 2-Oxoglutarate + L-Cysteine | cytosol | 2.6.1.1, 2.6.1.3 | tphg:FUT81_09625 | -
rxn33352_c: L-Cysteine Hydrogen-Sulfide-Lyase (Deaminating; Pyruvate-Forming) | H2O + L-Cysteine → NH3 + Pyruvate + H+ + H2S | cytosol | 4.1.99.1, 4.4.1.1, 4.4.1.28 | ssp:SSP0253 or tta:Theth_1508 or fia:NA23_01565 or ssp:SSP2414 | -
rxn32343_c: Cysteine Synthase | H2S + O-Acetyl-L-serine → Acetate + L-Cysteine | cytosol | 2.5.1.47, 2.5.1.65 | pfla:Pflav_073950 or lmal:LM596_06435 or ssp:SSP2243 | -
rxn33298_c: O-Acetyl-L-Homoserine Succinate-Lyase (Adding Cysteine) | L-Cysteine + O-Acetyl-L-homoserine → Acetate + H+ + Cystathionine | cytosol | 2.5.1.48 | ssp:SSP2413 | -
rxn35281_c: O-Acetyl-L-Homoserine:Hydrogen Sulfide S-(3-Amino-3-Carboxypropyl)Transferase | H2S + O-Acetyl-L-homoserine → Acetate + Homocysteine | cytosol | 2.5.1.49, 4.2.99.10 | ssp:SSP0251 | -
rxn35284_c: 5-Methyltetrahydropteroyltriglutamate---Homocysteine S-Methyltransferase | Homocysteine + 5-Methyltetrahydropteroyltri-L-glutamate → L-Methionine + Tetrahydropteroyltri-L-glutamate | cytosol | 2.1.1.14 | ssp:SSP2052 or ssp:SSP2416 | -
rxn06077_c: L-methionine:oxidized-thioredoxin S-oxidoreductase | H2O + L-Methionine + trdox ⇌ L-Methionine S-oxide + trdrd | cytosol | 1.8.4.13, 1.8.4.14 | ssp:SSP1045 | -
rxn28979_c: Methionine Adenosyltransferase | H2O + ATP + L-Methionine → Phosphate + PPi + S-Adenosyl-L-methionine + H+ | cytosol | 2.5.1.6 | ssp:SSP0976 | -
rxn35283_c: DNA (cytosine-5-)-methyltransferase | S-Adenosyl-L-methionine + DNA cytosine ⇌ S-Adenosyl-homocysteine + DNA 5-methylcytosine + H+ | cytosol | 2.1.1.37 | ank:AnaeK_3948 or sgq:SGLAD_v1c04160 | -
rxn00143_c: S-Adenosyl-L-homocysteine homocysteinylribohydrolase | H2O + S-Adenosyl-homocysteine ⇌ S-Ribosylhomocysteine + Adenine | cytosol | 3.2.2.9 | ssp:SSP1159 | -
rxn01022_c: S-Methyl-5'-Thioadenosine:Phosphate S-Methyl-5-Thio-Alpha-D-Ribosyl-Transferase | methylthioribose-1-phosphate + Adenine → 5-Methylthioadenosine + Phosphate | cytosol | 2.4.2.28 | thef:E1B22_09150 | -
rxn30734_c: 5'-methylthioadenosine nucleosidase | H2O + 5-Methylthioadenosine ⇌ 5-Methylthio-D-ribose + Adenine | cytosol | 3.2.2.16, 3.2.2.9 | ssp:SSP1159 | -
rxn14169_c: S-(5-deoxy-D-ribos-5-yl)-L-homocysteine homocysteine-lyase[(4S)-4,5-dihydroxypentan-2,3-dione-forming] | S-Ribosylhomocysteine → N-(3-Oxododecanoyl)homoserine lactone + Homocysteine | cytosol | 4.4.1.21 | ssp:SSP0751 | -
rxn00452_c: S-Adenosyl-L-methionine:L-homocysteine S-methyltransferase | S-Adenosyl-L-methionine + Homocysteine → S-Adenosyl-homocysteine + L-Methionine + H+ | cytosol | 2.1.1.10 | ssp:SSP2172 | -
rxn04934_c: (R)-2-hydroxyacid:NAD+ oxidoreductase | (2R)-3-Sulfolactate + NAD ⇌ 3-Sulfopyruvate + NADH + H+ | cytosol | 1.1.1.272, 1.1.1.337 | ssp:SSP2027 | -
rxn01303_c: Acetyl-CoA:L-homoserine O-acetyltransferase | Acetyl-CoA + L-Homoserine → O-Acetyl-L-homoserine + CoA | cytosol | 2.3.1.31 | mmil:sm9_0876 or ssp:SSP0012 | -
rxn00426_c: L-Serine hydro-lyase (deaminating) | L-Serine ⇌ Dehydroalanine + H2O | cytosol | 4.3.1.17 | ssp:SSP1545 or ssp:SSP1544 | -
rxn02228_c: 3-Mercaptolactate:NAD+ oxidoreductase | 3-Mercaptolactate + NAD ⇌ Mercaptopyruvate + NADH + H+ | cytosol | 1.1.1.27 | ssp:SSP1001 or ssp:SSP0249 | -
rxn27109_c: Serine Acetyltransferase | Acetyl-CoA + L-Serine ⇌ CoA + O-Acetyl-L-serine | cytosol | 2.3.1.30 | mpl:Mpal_1220 or ssp:SSP2227 | -
rxn32748_c: D-Cysteine Desulfhydrase | D-Cysteine + H2O → NH3 + Pyruvate + H+ + H2S | cytosol | 4.4.1.15 | ssp:SSP0338 | -

Genes: daa:AKL17_2636, sagr:SAIL_20510, ank:AnaeK_3948, sgq:SGLAD_v1c04160, mmil:sm9_0876, ssp:SSP0012, ssp:SSP2052, ssp:SSP2416, pfla:Pflav_073950, lmal:LM596_06435, ssp:SSP2243, ssp:SSP2027, ssp:SSP1545, ssp:SSP1544, ssp:SSP0253, tta:Theth_1508, fia:NA23_01565, ssp:SSP2414, thef:E1B22_09150, ssp:SSP0751, ssp:SSP1001, ssp:SSP0249, cdf:CD630_35770, mpl:Mpal_1220, ssp:SSP2227, mdv:C5Q96_00430, sxy:BE24_10495, ssp:SSP2172, tphg:FUT81_09625, ssp:SSP1045, ssp:SSP2413, ssp:SSP1159, ssp:SSP0338, ssp:SSP0976, ssp:SSP0251